O-Antigen nucleotide sugar biosynthesis - Rhodococcus sp. BH4
KEGG pathway rhbh00541
Organism: Rhodococcus sp. BH4 (Prokaryotes > Bacteria > Actinomycetota > Rhodococcus)
Genes are placed on KEGG's reference pathway by orthology. The organism may not use every step.
Only part of this genome's gene assignments is listed here.
Class: Metabolism > Glycan biosynthesis and metabolism

Reactions:
* D-Mannose 1-phosphate <=> GDP-mannose. GTP + D-Mannose 1-phosphate <=> Diphosphate + GDP-mannose (R00885, EC 2.7.7.13). Catalysed by mannose-1-phosphate guanylyltransferase: A0W34_10600.
* N-Acetyl-alpha-D-glucosamine 1-phosphate => UDP-N-acetyl-alpha-D-glucosamine. UTP + N-Acetyl-alpha-D-glucosamine 1-phosphate <=> Diphosphate + UDP-N-acetyl-alpha-D-glucosamine (R00416, EC 2.7.7.23). Catalysed by bifunctional UDP-N-acetylglucosamine pyrophosphorylase / glucosamine-1-phosphate N-acetyltransferase: glmU (A0W34_20650).
